Heavy Metal Tolerance in an organism or community that the file does not name
Subsystem of P3_C11 (Mvgnu/glyclact), a genome-scale metabolic model of an organism or community that the file does not name. It holds 5 reactions and 3 genes.
The model file names no subsystems; reactions are grouped by the subsystem or pathway that their identifiers have in BiGG, VMH, KEGG or MetaCyc, so a group may be only a fragment of its pathway.

- Cadmium [cytosol] + H+ [periplasm] -> Cadmium [extracellular space] + H+ [cytosol]. Cadmium  Cd2  transport out via proton antiport  cytosolexternal, encoded by FEBAMMCA_00735 and FEBAMMCA_01470.
- Cadmium [periplasm] + H+ [periplasm] -> Cadmium [extracellular space] + H+ [cytosol]. Cadmium  Cd2  transport out via proton antiport  periplasmexternal, encoded by FEBAMMCA_00735 and FEBAMMCA_01470.
- Copper [cytosol] + H+ [periplasm] + Potassium [periplasm] -> Copper [periplasm] + H+ [cytosol] + Potassium [cytosol]. Copper  Cu2  transport out via proton antiport  periplasm, encoded by FEBAMMCA_00361.
- H+ [periplasm] + Zinc [cytosol] -> H+ [cytosol] + Zinc [extracellular space]. Zinc  Zn2  transport out via proton antiport  cytosolexternal, encoded by FEBAMMCA_00735 and FEBAMMCA_01470.
- H+ [periplasm] + Zinc [periplasm] -> H+ [cytosol] + Zinc [extracellular space]. Zinc  Zn2  transport out via proton antiport  periplasmexternal, encoded by FEBAMMCA_00735 and FEBAMMCA_01470.